AGORA 1.03 Granulicatella elegans ATCC 700633: Pyrimidine catabolism
Organism: Granulicatella elegans ATCC 700633
9 reactions and 5 genes.

1. dCTP aminohydrolase (dUMP-forming)
   dCTP + 2 H2O -> dUMP + Ammonium + Diphosphate  (cytosol)
   Genes: g.2649.peg.1573

2. 5-Nucleotidase (dUMP), EC 3.1.3.5, 3.1.3.89
   dUMP + H2O -> Deoxyuridine + phosphate  (cytosol)

3. Deoxycytidine Deaminase, EC 3.5.4.5
   Deoxycytidine + H2O + H+ -> Deoxyuridine + Ammonium  (cytosol)
   Genes: g.2649.peg.1573 or g.2649.peg.1240

4. DUTP Diphosphatase, EC 3.6.1.-, 3.6.1.23, 3.6.1.9
   dUTP + H2O -> dUMP + H+ + Diphosphate  (cytosol)
   Genes: g.2649.peg.1647 or g.2649.peg.185

5. 5-Nucleotidase (UMP), EC 3.1.3.5
   H2O + UMP -> phosphate + Uridine  (cytosol)

6. Pyrimidine-Nucleoside Phosphorylase (Uracil), EC 2.4.2.2, 2.4.2.3
   phosphate + Uridine <-> alpha-D-Ribose 1-phosphate + uracil  (cytosol)
   Genes: g.2649.peg.665

7. 5-Nucleotidase (CMP), EC 3.1.3.5, 3.1.3.91
   CMP + H2O -> Cytidine + phosphate  (cytosol)

8. Cytidine Deaminase, EC 3.5.4.5
   Cytidine + H2O + H+ -> Ammonium + Uridine  (cytosol)
   Genes: g.2649.peg.1573 or g.2649.peg.1240

9. 5-Nucleotidase (dTMP), EC 3.1.3.35, 3.1.3.5, 3.1.3.89
   dTMP + H2O -> phosphate + Thymidine  (cytosol)

Genes: g.2649.peg.1573, g.2649.peg.1240, g.2649.peg.1647, g.2649.peg.185, g.2649.peg.665